Pathway: Metabolic pathways - Methylophilus sp. TWE2 (part 6 of 6)
KEGG pathway meu01100
Organism: Methylophilus sp. TWE2 (Prokaryotes > Bacteria > Betaproteobacteria > Methylophilus)
Derived from the reference map by orthology, which does not show that the pathway is active here.

Further reactions:
  Formate <=> CO2. Formate + NAD+ <=> H+ + CO2 + NADH (R00519, EC 1.17.1.9). Catalysed by formate dehydrogenase major subunit: ACJ67_12640; formate dehydrogenase iron-sulfur subunit: ACJ67_12645; formate dehydrogenase subunit delta: ACJ67_12630; formate dehydrogenase subunit gamma: ACJ67_12650.
  5,10-Methenyltetrahydromethanopterin <=> 5,10-Methylenetetrahydromethanopterin. 5,10-Methylenetetrahydromethanopterin + NADP+ <=> 5,10-Methenyltetrahydromethanopterin + NADPH (R08059, EC 1.5.1.-). Catalysed by methylene-tetrahydromethanopterin dehydrogenase: ACJ67_08180.
  4-Guanidinobutanamide <=> 4-Guanidinobutanoate. 4-Guanidinobutanamide + H2O <=> 4-Guanidinobutanoate + Ammonia (R03180, EC 3.5.1.4). Catalysed by amidase: amiE.
  Indole <=> L-Tryptophan. L-Serine + Indole <=> L-Tryptophan + H2O (R00674, EC 4.2.1.20). Catalysed by tryptophan synthase alpha chain: ACJ67_08285; tryptophan synthase beta chain: ACJ67_08290.
  Thymine <=> Thymidine. Thymidine + Orthophosphate <=> Thymine + 2-Deoxy-D-ribose 1-phosphate (R01570, EC 2.4.2.2). Catalysed by purine/pyrimidine-nucleoside phosphorylase: ACJ67_08325.
  dTTP <=> dTMP. dTTP + H2O <=> dTMP + Diphosphate (R11323, EC 3.6.1.-). Catalysed by nucleoside triphosphate pyrophosphatase: ACJ67_05015.
  Thymidine <=> dTMP. dTMP + H2O <=> Thymidine + Orthophosphate (R01569, EC 3.1.3.5). Catalysed by 5'/3'-nucleotidase: ACJ67_09245; 5'-nucleotidase / UDP-sugar diphosphatase: ACJ67_10895.
  7,8-Diaminononanoate <=> 8-Amino-7-(carboxyamino)nonanoate. 7,8-Diaminononanoate + CO2 <=> 8-Amino-7-(carboxyamino)nonanoate (R12933, EC 6.3.3.3). Catalysed by dethiobiotin synthetase: ACJ67_03065.
  Biotin <=> Biotinyl-5'-AMP. ATP + Biotin <=> Diphosphate + Biotinyl-5'-AMP (R01074, EC 6.3.4.15). Catalysed by BirA family transcriptional regulator, biotin operon repressor / biotin---[acetyl-CoA-carboxylase] ligase: ACJ67_09800.
  Biotinyl-5'-AMP <=> Holo-[carboxylase]. Biotinyl-5'-AMP + Apo-[carboxylase] <=> AMP + Holo-[carboxylase] (R05145, EC 6.3.4.15). Catalysed by BirA family transcriptional regulator, biotin operon repressor / biotin---[acetyl-CoA-carboxylase] ligase: ACJ67_09800.
  Urea <=> Urea-1-carboxylate. ATP + Urea + HCO3- <=> ADP + Orthophosphate + Urea-1-carboxylate (R00774, EC 6.3.4.6). Catalysed by urea/guanidine carboxylase: ACJ67_02000.
  Urea-1-carboxylate <=> CO2. Urea-1-carboxylate + H2O <=> 2 CO2 + 2 Ammonia (R00005, EC 3.5.1.54). Catalysed by allophanate hydrolase: ACJ67_01995, ACJ67_03685.
  Urea <=> HCO3-. Urea + 2 H2O <=> HCO3- + 2 Ammonia (R13420, EC 3.5.1.5). Catalysed by urease subunit alpha: ureC (ACJ67_04450); urease subunit beta: ureB (ACJ67_04445); urease subunit gamma: ureA (ACJ67_04440).
  HCO3- <=> CO2. HCO3- + H+ <=> CO2 + H2O (R10092, EC 4.2.1.1). Catalysed by carbonic anhydrase: ACJ67_09360; carbonic anhydrase: ACJ67_04285.
  Maltose <=> D-Glucose. Amylose + n D-Glucose <=> n Maltose (R05196, EC 2.4.1.25). Catalysed by 4-alpha-glucanotransferase: ACJ67_07185.
  S-Adenosyl-L-homocysteine <=> S-Inosyl-L-homocysteine. S-Adenosyl-L-homocysteine + H2O <=> S-Inosyl-L-homocysteine + Ammonia (R00193, EC 3.5.4.28). Catalysed by 5-methylthioadenosine/S-adenosylhomocysteine deaminase: ACJ67_07115.
  7,8-Dihydrobiopterin <=> Biopterin. 7,8-Dihydrobiopterin + NADP+ <=> Biopterin + NADPH + H+ (R12644, EC 1.5.1.33). Catalysed by pteridine reductase: ACJ67_02315.
  Tetrahydrobiopterin <=> Biopterin. Tetrahydrobiopterin + 2 NADP+ <=> Biopterin + 2 NADPH + 2 H+ (R01812, EC 1.5.1.33). Catalysed by pteridine reductase: ACJ67_02315.
  4a-Hydroxytetrahydrobiopterin <=> Dihydrobiopterin. 4a-Hydroxytetrahydrobiopterin <=> Dihydrobiopterin + H2O (R04734, EC 4.2.1.96). Catalysed by 4a-hydroxytetrahydrobiopterin dehydratase: ACJ67_08155.
  Tetrahydrobiopterin <=> 7,8-Dihydrobiopterin. Tetrahydrobiopterin + NADP+ <=> 7,8-Dihydrobiopterin + NADPH + H+ (R11765, EC 1.5.1.3, 1.5.1.33). Catalysed by dihydrofolate reductase: ACJ67_06145; pteridine reductase: ACJ67_02315.
  O-Acetyl-L-serine <=> S-Sulfo-L-cysteine. O-Acetyl-L-serine + Thiosulfate <=> S-Sulfo-L-cysteine + Acetate (R03132, EC 2.5.1.144). Catalysed by S-sulfo-L-cysteine synthase (O-acetyl-L-serine-dependent): ACJ67_05250.
  Reduced FMN <=> FMN. Reduced FMN + NADP+ <=> FMN + NADPH + H+ (R05706, EC 1.5.1.38). Catalysed by FMN reductase: ACJ67_13785.
  Reduced FMN <=> Dimethylbenzimidazole. Reduced FMN + Oxygen <=> Dimethylbenzimidazole + D-Erythrose 4-phosphate + H2O (R09083, EC 1.13.11.79). Catalysed by 5,6-dimethylbenzimidazole synthase: ACJ67_01710.
  5,6,7,8-Tetrahydromethanopterin + Formaldehyde <=> 5,10-Methylenetetrahydromethanopterin. 5,6,7,8-Tetrahydromethanopterin + Formaldehyde <=> 5,10-Methylenetetrahydromethanopterin + H2O (R08058, EC 4.2.1.147). Catalysed by 5,6,7,8-tetrahydromethanopterin hydro-lyase: ACJ67_01845, ACJ67_07775, ACJ67_12360.
  Methylamine <=> N-Methyl-L-glutamate. Methylamine + L-Glutamate <=> Ammonia + N-Methyl-L-glutamate (R01586, EC 2.1.1.21). Catalysed by methylamine---glutamate N-methyltransferase subunit A: ACJ67_13840; methylamine---glutamate N-methyltransferase subunit B: ACJ67_13835; methylamine---glutamate N-methyltransferase subunit C: ACJ67_13830.
  Trimethylamine N-oxide <=> Dimethylamine. Trimethylamine N-oxide <=> Dimethylamine + Formaldehyde (R02512, EC 4.1.2.32). Catalysed by trimethylamine-oxide aldolase: ACJ67_08490.
  Trimethylamine <=> Trimethylamine N-oxide. Trimethylamine + NADPH + H+ + Oxygen <=> Trimethylamine N-oxide + NADP+ + H2O (R05623, EC 1.14.13.148). Catalysed by trimethylamine monooxygenase: ACJ67_08495.
  Molybdoenzyme molybdenum cofactor <=> Guanylyl molybdenum cofactor. Molybdoenzyme molybdenum cofactor + GTP <=> Guanylyl molybdenum cofactor + Diphosphate (R11581, EC 2.7.7.77). Catalysed by molybdenum cofactor guanylyltransferase: ACJ67_12660.
  Molybdoenzyme molybdenum cofactor <=> Cytidylyl molybdenum cofactor. Molybdoenzyme molybdenum cofactor + CTP <=> Cytidylyl molybdenum cofactor + Diphosphate (R11582, EC 2.7.7.76). Catalysed by molybdenum cofactor cytidylyltransferase: ACJ67_01595.
  Propanoate <=> Propanoyl-CoA. ATP + Propanoate + CoA <=> AMP + Diphosphate + Propanoyl-CoA (R00925, EC 6.2.1.1). Catalysed by acetyl-CoA synthetase: ACJ67_05770, ACJ67_09095.
  Propanoate <=> Propanoyl phosphate. ATP + Propanoate <=> ADP + Propanoyl phosphate (R01353, EC 2.7.2.1). Catalysed by acetate kinase: ACJ67_06210.
  myo-Inositol 4-phosphate <=> myo-Inositol. myo-Inositol 4-phosphate + H2O <=> myo-Inositol + Orthophosphate (R01186, EC 3.1.3.25). Catalysed by myo-inositol-1(or 4)-monophosphatase: ACJ67_09300.
  Glycerone <=> Glycerone phosphate. Phosphoenolpyruvate + Glycerone <=> Pyruvate + Glycerone phosphate (R01012, EC 2.7.1.121). Catalysed by phosphoenolpyruvate---glycerone phosphotransferase subunit DhaK: ACJ67_05785; phosphoenolpyruvate---glycerone phosphotransferase subunit DhaL: ACJ67_05790.
  sn-Glycerol 3-phosphate <=> Glycerone phosphate. sn-Glycerol 3-phosphate + NAD+ <=> Glycerone phosphate + NADH + H+ (R00842, EC 1.1.1.94). Catalysed by glycerol-3-phosphate dehydrogenase (NAD(P)+): ACJ67_03650.
  sn-Glycerol 3-phosphate <=> Glycerone phosphate. sn-Glycerol 3-phosphate + NADP+ <=> Glycerone phosphate + NADPH + H+ (R00844, EC 1.1.1.94). Catalysed by glycerol-3-phosphate dehydrogenase (NAD(P)+): ACJ67_03650.
  sn-Glycerol 3-phosphate <=> 1-Acyl-sn-glycerol 3-phosphate. Acyl phosphate + sn-Glycerol 3-phosphate <=> 1-Acyl-sn-glycerol 3-phosphate + Orthophosphate (R12241, EC 2.3.1.275). Catalysed by acyl phosphate:glycerol-3-phosphate acyltransferase: ACJ67_12925.
  1-Organyl-2-lyso-sn-glycero-3-phosphocholine <=> 1-Radyl-2-acyl-sn-glycero-3-phosphocholine. 1-Radyl-2-acyl-sn-glycero-3-phosphocholine + H2O <=> 1-Organyl-2-lyso-sn-glycero-3-phosphocholine + Carboxylate (R07387, EC 3.1.1.4). Catalysed by phospholipase A1/A2: ACJ67_04045.
  1,2-Diacyl-sn-glycerol <=> Phosphatidate. ATP + 1,2-Diacyl-sn-glycerol <=> ADP + Phosphatidate (R02240, EC 2.7.1.107). Catalysed by diacylglycerol kinase (ATP): ACJ67_13665.
  1,2-Diacyl-sn-glycerol <=> 1,2-Diacyl-3-alpha-D-glucosyl-sn-glycerol. UDP-glucose + 1,2-Diacyl-sn-glycerol <=> UDP + 1,2-Diacyl-3-alpha-D-glucosyl-sn-glycerol (R10850, EC 2.4.1.337). Catalysed by 1,2-diacylglycerol 3-alpha-glucosyltransferase: ACJ67_05710.
  Ethanolamine <=> Acetaldehyde. Ethanolamine <=> Acetaldehyde + Ammonia (R00749, EC 4.3.1.7). Catalysed by ethanolamine ammonia-lyase large subunit: ACJ67_01980; ethanolamine ammonia-lyase small subunit: ACJ67_01975.
  Phosphatidylglycerophosphate <=> Phosphatidylglycerol. Phosphatidylglycerophosphate + H2O <=> Phosphatidylglycerol + Orthophosphate (R02029, EC 3.1.3.27). Catalysed by phosphatidylglycerophosphatase A: ACJ67_04925.
  CDP-diacylglycerol + Phosphatidylglycerol <=> Cardiolipin. Phosphatidylglycerol + CDP-diacylglycerol <=> Cardiolipin + CMP (R02030, EC 2.7.8.41). Catalysed by cardiolipin synthase (CMP-forming): ACJ67_09025.
  D-Glucose 6-phosphate <=> D-Glucose. ATP + D-Glucose <=> ADP + D-Glucose 6-phosphate (R00299, EC 2.7.1.2). Catalysed by glucokinase: ACJ67_07190.
  D-Glucose 6-phosphate <=> D-Fructose 6-phosphate (R00771, EC 5.3.1.9). Catalysed by glucose-6-phosphate isomerase: pgi.
  Cys-Gly <=> Glycine + L-Cysteine. Cys-Gly + H2O <=> L-Cysteine + Glycine (R00899, EC 3.4.11.1, 3.4.11.2). Catalysed by leucyl aminopeptidase: ACJ67_01865, ACJ67_09745; aminopeptidase N: pepN (ACJ67_12300).
  Glutathione <=> R-S-Glutathione. RX + Glutathione <=> Halide + R-S-Glutathione (R03522, EC 2.5.1.18). Catalysed by glutathione S-transferase: ACJ67_11360, ACJ67_12430.
  R-S-Cysteinylglycine <=> S-Substituted L-cysteine. R-S-Cysteinylglycine + H2O <=> S-Substituted L-cysteine + Glycine (R04951, EC 3.4.11.1, 3.4.11.2). Catalysed by leucyl aminopeptidase: ACJ67_01865, ACJ67_09745; aminopeptidase N: pepN.
  Glutathione disulfide <=> Glutathione. Hydrogen peroxide + 2 Glutathione <=> Glutathione disulfide + 2 H2O (R00274, EC 1.11.1.9). Catalysed by glutathione peroxidase: ACJ67_07595.
  L-Fuculose 1-phosphate <=> Glycerone phosphate. L-Fuculose 1-phosphate <=> Glycerone phosphate + (S)-Lactaldehyde (R02262, EC 4.1.2.17). Catalysed by L-fuculose-phosphate aldolase: ACJ67_10605.
  Peptide <=> L-Proline. Peptide + H2O <=> L-Proline + Peptide (R00135, EC 3.4.11.5). Catalysed by proline iminopeptidase: ACJ67_12720.
  4-Hydroxy-2-oxoglutarate <=> Glyoxylate. 4-Hydroxy-2-oxoglutarate <=> Pyruvate + Glyoxylate (R00470, EC 4.1.3.42). Catalysed by 2-dehydro-3-deoxyphosphogluconate aldolase / (4S)-4-hydroxy-2-oxoglutarate aldolase: ACJ67_10000.
  Formamide <=> Ammonia. Formamide + H2O <=> Formate + Ammonia (R00524, EC 3.5.1.49). Catalysed by formamidase: ACJ67_04400.
  ITP <=> IMP. ITP + H2O <=> IMP + Diphosphate (R00720, EC 3.6.1.66). Catalysed by XTP/dITP diphosphohydrolase: ACJ67_00340.
  ITP <=> IDP. ATP + IDP <=> ADP + ITP (R00722, EC 2.7.4.6). Catalysed by nucleoside-diphosphate kinase: ACJ67_06810.
  Ethanol <=> Acetaldehyde. Ethanol + NADP+ <=> Acetaldehyde + NADPH + H+ (R00746, EC 1.1.1.2). Catalysed by alcohol dehydrogenase (NADP+): ACJ67_11610.
  Sucrose 6'-phosphate <=> UDP-glucose. UDP-glucose + D-Fructose 6-phosphate <=> UDP + Sucrose 6'-phosphate (R00766, EC 2.4.1.14). Catalysed by sucrose-phosphate synthase: ACJ67_09825.
  ADP-ribose <=> D-Ribose 5-phosphate. ADP-ribose + H2O <=> AMP + D-Ribose 5-phosphate (R01054, EC 3.6.1.13, 3.6.1.-). Catalysed by ADP-ribose diphosphatase: ACJ67_05090.
  O-Acetyl-L-homoserine <=> L-Homocysteine. O-Acetyl-L-homoserine + Hydrogen sulfide <=> L-Homocysteine + Acetate (R01287, EC 2.5.1.49). Catalysed by O-acetylhomoserine (thiol)-lyase: ACJ67_09405.
  Acyl-[acyl-carrier protein] <=> trans-2,3-Dehydroacyl-[acyl-carrier protein]. Acyl-[acyl-carrier protein] + NADP+ <=> trans-2,3-Dehydroacyl-[acyl-carrier protein] + NADPH + H+ (R01404, EC 1.3.1.10). Catalysed by enoyl-[acyl-carrier protein] reductase I: ACJ67_07545.
  Cob(I)alamin <=> Cobamide coenzyme. ATP + Cob(I)alamin <=> Triphosphate + Cobamide coenzyme (R01492, EC 2.5.1.17). Catalysed by cob(I)alamin adenosyltransferase: ACJ67_11820; cob(I)alamin adenosyltransferase: ACJ67_01720.
  Deoxycytidine <=> dCMP. dCMP + H2O <=> Deoxycytidine + Orthophosphate (R01664, EC 3.1.3.5). Catalysed by 5'/3'-nucleotidase: ACJ67_09245; 5'-nucleotidase / UDP-sugar diphosphatase: ACJ67_10895.
  (R)-S-Lactoylglutathione <=> (R)-Lactate. (R)-S-Lactoylglutathione + H2O <=> Glutathione + (R)-Lactate (R01736, EC 3.1.2.6). Catalysed by hydroxyacylglutathione hydrolase: ACJ67_07570.
  O-Acetyl-L-homoserine <=> L-Homoserine. Acetyl-CoA + L-Homoserine <=> CoA + O-Acetyl-L-homoserine (R01776, EC 2.3.1.31). Catalysed by homoserine O-acetyltransferase/O-succinyltransferase: metX.
  O-Acetyl-L-homoserine <=> L-Homocysteine. O-Acetyl-L-homoserine + Thiosulfate + Thioredoxin + H+ <=> L-Homocysteine + Sulfite + Thioredoxin disulfide + Acetate (R02026). Catalysed by O-acetylhomoserine (thiol)-lyase: ACJ67_09405.
  Arachidonate <=> Phosphatidylcholine. Phosphatidylcholine + H2O <=> 1-Acyl-sn-glycero-3-phosphocholine + Arachidonate (R01317, EC 3.1.1.4). Catalysed by phospholipase A1/A2: ACJ67_04045.
  Nicotinamide-beta-riboside <=> Nicotinamide D-ribonucleotide. Nicotinamide D-ribonucleotide + H2O <=> Nicotinamide-beta-riboside + Orthophosphate (R02323, EC 3.1.3.5). Catalysed by 5'/3'-nucleotidase: ACJ67_09245; 5'-nucleotidase / UDP-sugar diphosphatase: ACJ67_10895.
  Nicotinamide D-ribonucleotide <=> NAD+. ATP + Nicotinamide D-ribonucleotide <=> Diphosphate + NAD+ (R00137, EC 2.7.7.18). Catalysed by nicotinate-nucleotide adenylyltransferase: ACJ67_10155.
  Nicotinamide D-ribonucleotide <=> Nicotinate D-ribonucleotide. Nicotinamide D-ribonucleotide + H2O <=> Nicotinate D-ribonucleotide + Ammonia (R02322, EC 3.5.1.42). Catalysed by nicotinamide-nucleotide amidase: ACJ67_04930.
  Deoxyuridine <=> dUMP. dUMP + H2O <=> Deoxyuridine + Orthophosphate (R02102, EC 3.1.3.5). Catalysed by 5'/3'-nucleotidase: ACJ67_09245; 5'-nucleotidase / UDP-sugar diphosphatase: ACJ67_10895.
  (R)-S-Lactoylglutathione <=> Methylglyoxal. (R)-S-Lactoylglutathione <=> Glutathione + Methylglyoxal (R02530, EC 4.4.1.5). Catalysed by lactoylglutathione lyase: ACJ67_04570.
  beta-D-Fructose 6-phosphate <=> alpha-D-Glucose 6-phosphate. alpha-D-Glucose 6-phosphate <=> beta-D-Fructose 6-phosphate (R02740, EC 5.3.1.9). Catalysed by glucose-6-phosphate isomerase: pgi.
  3-Oxoacyl-[acyl-carrier protein] <=> (3R)-3-Hydroxyacyl-[acyl-carrier protein]. (3R)-3-Hydroxyacyl-[acyl-carrier protein] + NADP+ <=> 3-Oxoacyl-[acyl-carrier protein] + NADPH + H+ (R02767, EC 1.1.1.100). Catalysed by 3-oxoacyl-[acyl-carrier protein] reductase: ACJ67_00170, fabG, ACJ67_08660.
  (3R)-3-Hydroxyacyl-[acyl-carrier protein] <=> trans-2,3-Dehydroacyl-[acyl-carrier protein]. (3R)-3-Hydroxyacyl-[acyl-carrier protein] <=> trans-2,3-Dehydroacyl-[acyl-carrier protein] + H2O (R10208, EC 4.2.1.59). Catalysed by 3-hydroxyacyl-[acyl-carrier protein] dehydratase / trans-2-decenoyl-[acyl-carrier protein] isomerase: ACJ67_06645; 3-hydroxyacyl-[acyl-carrier-protein] dehydratase: ACJ67_05885.
  UDP-N-acetylmuramoyl-L-alanine <=> UDP-N-acetylmuramoyl-L-alanyl-D-glutamate. ATP + UDP-N-acetylmuramoyl-L-alanine + D-Glutamate <=> ADP + Orthophosphate + UDP-N-acetylmuramoyl-L-alanyl-D-glutamate (R02783, EC 6.3.2.9). Catalysed by UDP-N-acetylmuramoylalanine--D-glutamate ligase: murD (ACJ67_12520).
  UDP-N-acetylmuramoyl-L-alanyl-gamma-D-glutamyl-L-lysine <=> UDPMurNAc(oyl-L-Ala-D-gamma-Glu-L-Lys-D-Ala-D-Ala). ATP + UDP-N-acetylmuramoyl-L-alanyl-gamma-D-glutamyl-L-lysine + D-Alanyl-D-alanine <=> ADP + Orthophosphate + UDPMurNAc(oyl-L-Ala-D-gamma-Glu-L-Lys-D-Ala-D-Ala) (R04573, EC 6.3.2.10). Catalysed by UDP-N-acetylmuramoyl-tripeptide--D-alanyl-D-alanine ligase: ACJ67_12530.
  UDPMurNAc(oyl-L-Ala-D-gamma-Glu-L-Lys-D-Ala-D-Ala) <=> MurAc(oyl-L-Ala-D-gamma-Glu-L-Lys-D-Ala-D-Ala)-diphospho-undecaprenol. UDPMurNAc(oyl-L-Ala-D-gamma-Glu-L-Lys-D-Ala-D-Ala) + di-trans,poly-cis-Undecaprenyl phosphate <=> UMP + MurAc(oyl-L-Ala-D-gamma-Glu-L-Lys-D-Ala-D-Ala)-diphospho-undecaprenol (R05629, EC 2.7.8.13). Catalysed by phospho-N-acetylmuramoyl-pentapeptide-transferase: ACJ67_12525.
  MurAc(oyl-L-Ala-D-gamma-Glu-L-Lys-D-Ala-D-Ala)-diphospho-undecaprenol <=> Undecaprenyl-diphospho-N-acetylmuramoyl-(N-acetylglucosamine)-L-alanyl-gamma-D-glutamyl-L-lysyl-D-alanyl-D-alanine. MurAc(oyl-L-Ala-D-gamma-Glu-L-Lys-D-Ala-D-Ala)-diphospho-undecaprenol + UDP-N-acetyl-alpha-D-glucosamine <=> Undecaprenyl-diphospho-N-acetylmuramoyl-(N-acetylglucosamine)-L-alanyl-gamma-D-glutamyl-L-lysyl-D-alanyl-D-alanine + UDP (R05662, EC 2.4.1.227). Catalysed by UDP-N-acetylglucosamine--N-acetylmuramyl-(pentapeptide) pyrophosphoryl-undecaprenol N-acetylglucosamine transferase: ACJ67_12510.
  XTP <=> Xanthosine 5'-phosphate. XTP + H2O <=> Xanthosine 5'-phosphate + Diphosphate (R02720, EC 3.6.1.66). Catalysed by XTP/dITP diphosphohydrolase: ACJ67_00340.
  Pantetheine <=> Pantetheine 4'-phosphate. ATP + Pantetheine <=> ADP + Pantetheine 4'-phosphate (R02971, EC 2.7.1.33). Catalysed by type III pantothenate kinase: ACJ67_09795.
  Reduced coenzyme F420 <=> Coenzyme F420. Coenzyme F420 + Hydrogen <=> Reduced coenzyme F420 (R03025, EC 1.12.98.1). Catalysed by coenzyme F420 hydrogenase subunit beta: ACJ67_08100.
  UDP-N-acetylmuramoyl-L-alanine <=> UDP-N-acetylmuramate. ATP + UDP-N-acetylmuramate + L-Alanine <=> ADP + Orthophosphate + UDP-N-acetylmuramoyl-L-alanine (R03193, EC 6.3.2.8). Catalysed by UDP-N-acetylmuramate--alanine ligase: murC (ACJ67_12505).
  3'-AMP <=> Adenosine. 3'-AMP + H2O <=> Adenosine + Orthophosphate (R01562, EC 3.1.3.6). Catalysed by 5'/3'-nucleotidase: ACJ67_09245.
  3'-UMP <=> Uridine. 3'-UMP + H2O <=> Uridine + Orthophosphate (R01877, EC 3.1.3.6). Catalysed by 5'/3'-nucleotidase: ACJ67_09245.
  Cyanate <=> Carbamate. Cyanate + H+ + HCO3- <=> CO2 + Carbamate (R03546, EC 4.2.1.104). Catalysed by cyanate lyase: ACJ67_10310.
  Carbamate <=> Carbamoyl phosphate. ATP + Carbamate <=> ADP + Carbamoyl phosphate (R01395, EC 6.3.5.5). Catalysed by carbamoyl-phosphate synthase large subunit: carB; carbamoyl-phosphate synthase small subunit: ACJ67_09885.
  L-Selenocysteine <=> L-Alanine + Hydrogen selenide. L-Selenocysteine + Reduced acceptor <=> Hydrogen selenide + L-Alanine + Acceptor (R03599, EC 4.4.1.16). Catalysed by cysteine desulfurase / selenocysteine lyase: ACJ67_09470.
  Linoleate <=> Phosphatidylcholine. Phosphatidylcholine + H2O <=> 1-Acyl-sn-glycero-3-phosphocholine + Linoleate (R07064, EC 3.1.1.4). Catalysed by phospholipase A1/A2: ACJ67_04045.
  Glutaminyl-tRNA <=> L-Glutamine. ATP + L-Glutamine + tRNA(Gln) <=> AMP + Diphosphate + Glutaminyl-tRNA (R03652, EC 6.1.1.18). Catalysed by glutaminyl-tRNA synthetase: ACJ67_09805.
  Phylloquinone <=> Phylloquinol. Phylloquinone + NADH + H+ <=> Phylloquinol + NAD+ (R03816, EC 1.6.5.2). Catalysed by NAD(P)H dehydrogenase (quinone): ACJ67_05520, ACJ67_09230.
  Glutaminyl-tRNA <=> L-Glutamyl-tRNA(Gln). Glutaminyl-tRNA + L-Glutamate + Orthophosphate + ADP <=> L-Glutamyl-tRNA(Gln) + L-Glutamine + ATP + H2O (R03905, EC 6.3.5.7). Catalysed by aspartyl-tRNA(Asn)/glutamyl-tRNA(Gln) amidotransferase subunit A: ACJ67_00590; aspartyl-tRNA(Asn)/glutamyl-tRNA(Gln) amidotransferase subunit B: gatB (ACJ67_00595); aspartyl-tRNA(Asn)/glutamyl-tRNA(Gln) amidotransferase subunit C: ACJ67_00585.
  3'-CMP <=> Cytidine. 3'-CMP + H2O <=> Cytidine + Orthophosphate (R02370, EC 3.1.3.6). Catalysed by 5'/3'-nucleotidase: ACJ67_09245.
  2-Aminoethylphosphonate <=> Phosphonoacetaldehyde. 2-Aminoethylphosphonate + Pyruvate <=> Phosphonoacetaldehyde + L-Alanine (R04152, EC 2.6.1.37). Catalysed by 2-aminoethylphosphonate-pyruvate transaminase: ACJ67_08970.
  L-Selenocystathionine <=> Selenohomocysteine. L-Selenocystathionine + H2O <=> Selenohomocysteine + Ammonia + Pyruvate (R04941, EC 4.4.1.13). Catalysed by cysteine-S-conjugate beta-lyase: ACJ67_01395.
  Selenohomocysteine <=> L-Selenomethionine. Selenohomocysteine + 5-Methyltetrahydropteroyltri-L-glutamate <=> L-Selenomethionine + Tetrahydropteroyltri-L-glutamate (R09365, EC 2.1.1.13, 2.1.1.14). Catalysed by 5-methyltetrahydrofolate--homocysteine methyltransferase: ACJ67_01190; 5-methyltetrahydropteroyltriglutamate--homocysteine methyltransferase: ACJ67_10245.
  L-Selenomethionine <=> Selenomethionyl-tRNA(Met). ATP + L-Selenomethionine + tRNA(Met) <=> AMP + Diphosphate + Selenomethionyl-tRNA(Met) (R04773, EC 6.1.1.10). Catalysed by methionyl-tRNA synthetase: ACJ67_06235.
  Guanosine 3'-phosphate <=> Guanosine. Guanosine 3'-phosphate + H2O <=> Guanosine + Orthophosphate (R02148, EC 3.1.3.6). Catalysed by 5'/3'-nucleotidase: ACJ67_09245.
  Chloroacetaldehyde <=> 2-Chloroethanol. 2-Chloroethanol + 2 Ferricytochrome cL <=> Chloroacetaldehyde + 2 Ferrocytochrome cL + 2 H+ (R09128, EC 1.1.2.7). Catalysed by methanol dehydrogenase (cytochrome c) subunit 1: ACJ67_10810; methanol dehydrogenase (cytochrome c) subunit 2: ACJ67_10795.
  cis-2-Chloro-4-carboxymethylenebut-2-en-1,4-olide <=> 2-Chloromaleylacetate. cis-2-Chloro-4-carboxymethylenebut-2-en-1,4-olide + H2O <=> 2-Chloromaleylacetate (R05511, EC 3.1.1.45). Catalysed by carboxymethylenebutenolidase: ACJ67_13440.
  1-(1-Alkenyl)-sn-glycero-3-phosphoethanolamine <=> O-1-Alk-1-enyl-2-acyl-sn-glycero-3-phosphoethanolamine. O-1-Alk-1-enyl-2-acyl-sn-glycero-3-phosphoethanolamine + H2O <=> 1-(1-Alkenyl)-sn-glycero-3-phosphoethanolamine + Carboxylate (R07379, EC 3.1.1.4). Catalysed by phospholipase A1/A2: ACJ67_04045.
  4-Fluoromuconolactone <=> 2-Maleylacetate. 4-Fluoromuconolactone + H2O <=> 2-Maleylacetate + Hydrofluoric acid (R08121, EC 3.1.1.45). Catalysed by carboxymethylenebutenolidase: ACJ67_13440.
  Ethanol <=> Acetaldehyde. Ethanol + 2 Ferricytochrome cL <=> Acetaldehyde + 2 Ferrocytochrome cL + 2 H+ (R09127, EC 1.1.2.7). Catalysed by methanol dehydrogenase (cytochrome c) subunit 1: ACJ67_10810; methanol dehydrogenase (cytochrome c) subunit 2: ACJ67_10795.
  (S)-2-Aminobutanoate <=> 2-Oxobutanoate. (S)-2-Aminobutanoate + 2-Oxoglutarate <=> 2-Oxobutanoate + L-Glutamate (R10991, EC 2.6.1.42). Catalysed by branched-chain amino acid aminotransferase: ACJ67_11835.
  (S)-2-Aminobutanoate <=> gamma-L-Glutamyl-L-2-aminobutyrate. ATP + L-Glutamate + (S)-2-Aminobutanoate <=> ADP + Orthophosphate + gamma-L-Glutamyl-L-2-aminobutyrate (R10993, EC 6.3.2.2). Catalysed by glutamate---cysteine ligase: ACJ67_00530.
  gamma-L-Glutamyl-L-2-aminobutyrate <=> Ophthalmate. ATP + gamma-L-Glutamyl-L-2-aminobutyrate + Glycine <=> ADP + Orthophosphate + Ophthalmate (R10994, EC 6.3.2.3). Catalysed by glutathione synthase: ACJ67_00525.
  H. pylori KDO2-lipid IVA <=> Stearoyl-KDO2-lipid IVA. Octadecanoyl-[acyl-carrier protein] + H. pylori KDO2-lipid IVA <=> Stearoyl-KDO2-lipid IVA + Acyl-carrier protein (R12193, EC 2.3.1.-). Catalysed by Kdo2-lipid IVA lauroyltransferase/acyltransferase: ACJ67_10020.
  Acyl-[acyl-carrier protein] <=> Acyl phosphate. Acyl-[acyl-carrier protein] + Orthophosphate <=> Acyl phosphate + Acyl-carrier protein (R12240, EC 2.3.1.274). Catalysed by phosphate acyltransferase: ACJ67_07290.
  Triuret <=> 1-Carboxybiuret. Triuret + H2O <=> 1-Carboxybiuret + Ammonia (R13636, EC 3.5.2.-). Catalysed by triuret hydrolase: ACJ67_03695.
  Acyl-[acyl-carrier protein] + Malonyl-[acyl-carrier protein] <=> 3-Oxoacyl-[acyl-carrier protein] + CO2 + Acyl-carrier protein (R02768, EC 2.3.1.179, 2.3.1.41). Catalysed by 3-oxoacyl-[acyl-carrier-protein] synthase I: ACJ67_06650; 3-oxoacyl-[acyl-carrier-protein] synthase II: ACJ67_07315, ACJ67_10425.

Other genes on the map:
  ACJ67_06250: cbb3-type cytochrome c oxidase subunit I [K00404; EC 7.1.1.9]
  ACJ67_06255: cbb3-type cytochrome c oxidase subunit II [K00405]
  ACJ67_06265: cytochrome oxidase subunit III [K00406]
  ACJ67_06260: cytochrome oxidase [K00407]
  ACJ67_02485: ubiquinol-cytochrome C reductase [K00411; EC 7.1.1.8]
  ACJ67_02490: cytochrome B [K00412]
  ACJ67_02495: cytochrome C [K00413]
  ACJ67_07950: stearoyl-CoA 9-desaturase [K00507; EC 1.14.19.1]
  ACJ67_14425: ATP synthase F0F1 subunit A [K02108]
  ACJ67_14415: ATP synthase subunit B [K02109]
  ACJ67_14420: ATP F0F1 synthase subunit C [K02110]
  ACJ67_14405: ATP F0F1 synthase subunit alpha [K02111; EC 7.1.2.2, 7.2.2.1]
  ACJ67_14395: ATP synthase F0F1 subunit beta [K02112; EC 7.1.2.2, 7.2.2.1]
  ACJ67_14410: ATP synthase F0F1 subunit delta [K02113]
  ACJ67_14390: ATP synthase F0F1 subunit epsilon [K02114]
  ACJ67_14400: ATP F0F1 synthase subunit gamma [K02115]
  ACJ67_11665: cysteine synthase [K02258]
  ACJ67_11670: cytochrome oxidase subunit I [K02274; EC 7.1.1.9]
  ACJ67_11675: cytochrome C oxidase subunit II [K02275; EC 7.1.1.9]
  ACJ67_11660: MFS transporter [K02276; EC 7.1.1.9]
  ACJ67_03080: ADP-heptose--LPS heptosyltransferase [K02841; EC 2.4.99.23]
  ACJ67_09965: ADP-heptose--LPS heptosyltransferase [K02843; EC 2.4.99.24]
  ACJ67_03075: lipopolysaccharide kinase [K02844; EC 2.4.1.-]
  ACJ67_12540: cell division protein [K03587; EC 3.4.16.4]
  ACJ67_14015: peptidoglycan transglycosylase [K03814; EC 2.4.99.28]
  ACJ67_12695: pyridine nucleotide-disulfide oxidoreductase [K03885; EC 1.6.5.9]
  ACJ67_00910: penicillin-binding protein 1A [K05366; EC 2.4.99.28, 3.4.16.4]
  ACJ67_00565: penicillin-binding protein [K05515; EC 3.4.16.4]
  ACJ67_00550: cytochrome C550 [K07258; EC 3.4.16.4]
  ACJ67_12060: D-alanyl-D-alanine carboxypeptidase [K07259; EC 3.4.16.4, 3.4.21.-]
  ACJ67_02825: cytochrome C [K08738]
  ACJ67_14145: cytochrome C [K08738]
  ACJ67_10805: protein moxJ [K16254]
  ACJ67_12710: ABC transporter substrate-binding protein [K16254]
  ACJ67_04120: cytochrome C [K16255]
  ACJ67_10800: restriction endonuclease [K16255]
  ACJ67_12700: cytochrome C [K16255]
  ACJ67_12705: cytochrome C [K16255]
  ACJ67_00230: hypothetical protein [K16256]
  ACJ67_05680: hypothetical protein [K16256]
  ACJ67_06630: hypothetical protein [K16256]
  ACJ67_10780: hypothetical protein [K16256]
  ACJ67_00235: von Willebrand factor A [K16257]
  ACJ67_05685: von Willebrand factor A [K16257]
  ACJ67_06625: von Willebrand factor A [K16257]
  ACJ67_10775: von Willebrand factor A [K16257]
  ACJ67_00240: hypothetical protein [K16258]
  ACJ67_05690: hypothetical protein [K16258]
  ACJ67_06620: hypothetical protein [K16258]
  ACJ67_10770: hypothetical protein [K16258]
  ACJ67_00245: von Willebrand factor A [K16259]
  ACJ67_05695: von Willebrand factor A [K16259]
  ACJ67_06610: von Willebrand factor A [K16259]
  ACJ67_06615: von Willebrand factor A [K16259]
  ACJ67_10765: MxaL protein [K16259]
  ACJ67_10760: MxaD protein [K16260]

Modules complete in this genome:
  Valine/isoleucine biosynthesis, pyruvate => valine / 2-oxobutanoate => isoleucine (M00019)
  Shikimate pathway, phosphoenolpyruvate + erythrose-4P => chorismate (M00022)
  Tryptophan biosynthesis, chorismate => tryptophan (M00023)
  Tetrahydrofolate biosynthesis, GTP => THF (M00126)
  Histidine biosynthesis, PRPP => histidine (M00026)
  Ornithine biosynthesis, glutamate => ornithine (M00028)
  De novo purine biosynthesis, PRPP + glutamine => IMP (M00048)
  Adenine ribonucleotide biosynthesis, IMP => ADP,ATP (M00049)
  Guanine ribonucleotide biosynthesis, IMP => GDP,GTP (M00050)
  Pyrimidine ribonucleotide biosynthesis, UMP => UDP/UTP,CDP/CTP (M00052)
  Cytochrome c oxidase, cbb3-type (M00156)
  Deoxyribonucleotide biosynthesis, ADP/GDP/CDP/UDP => dATP/dGTP/dCTP/dUTP (M00053)
  beta-Oxidation, acyl-CoA synthesis (M00086)
  ADP-LDmanHep biosynthesis, sedoheptulose-7P => ADP-LDmanHep (M00064)
  C1-unit interconversion, prokaryotes (M00140)
  NADH:quinone oxidoreductase, prokaryotes (M00144)
  Succinate dehydrogenase, prokaryotes (M00149)
  Citrate cycle, first carbon oxidation, oxaloacetate => 2-oxoglutarate (M00010)
  Pentose phosphate pathway (Pentose phosphate cycle) (M00004)
  PRPP biosynthesis, ribose-5P => PRPP (M00005)
  Pentose phosphate pathway, oxidative phase, glucose-6P => ribulose-5P (M00006)
  NAD biosynthesis, aspartate => quinolinate => NAD (M00115)
  Glutathione biosynthesis, glutamate => glutathione (M00118)
  Pentose phosphate pathway, non-oxidative phase, fructose-6P => ribose-5P (M00007)
  Entner-Doudoroff pathway, glucose-6P => glyceraldehyde-3P + pyruvate (M00008)
  Proline biosynthesis, glutamate => proline (M00015)
  Lysine biosynthesis, succinyl-DAP pathway, aspartate => lysine (M00016)
  Threonine biosynthesis, aspartate => homoserine => threonine (M00018)
  Coenzyme A biosynthesis, pantothenate => CoA (M00120)
  Heme biosynthesis, plants and bacteria, glutamate => heme (M00121)
  Cobalamin biosynthesis, cobyrinate a,c-diamide => cobalamin (M00122)
  Biotin biosynthesis, pimeloyl-ACP/CoA => biotin (M00123)
  Cytochrome bc1 complex respiratory unit (M00151)
  Cytochrome c oxidase, prokaryotes (M00155)
  UDP-Glc biosynthesis, Glc => UDP-Glc (M00549)
  Assimilatory nitrate reduction, nitrate => ammonia (M00531)
  Isoleucine biosynthesis, threonine => 2-oxobutanoate => isoleucine (M00570)
  Pimeloyl-ACP biosynthesis, BioC-BioH pathway, malonyl-ACP => pimeloyl-ACP (M00572)
  F-type ATPase, prokaryotes and chloroplasts (M00157)
  Pentose phosphate pathway, archaea, fructose-6P => ribose-5P (M00580)
  Leucine biosynthesis, 2-oxoisovalerate => 2-oxoisocaproate (M00432)
  Fatty acid biosynthesis, initiation (M00082)
  Fatty acid biosynthesis, elongation (M00083)
  Pyruvate oxidation, pyruvate => acetyl-CoA (M00307)
  Phosphatidylethanolamine (PE) biosynthesis, PA => PS => PE (M00093)
  Arginine biosynthesis, ornithine => arginine (M00844)
  Siroheme biosynthesis, glutamyl-tRNA => siroheme (M00846)
  dTDP-L-Rha biosynthesis, Glc-1P => dTDP-L-Rha (M00793)
  Glycogen biosynthesis, glucose-1P => glycogen/starch (M00854)
  Lipoic acid biosynthesis, plants and bacteria, octanoyl-ACP => dihydrolipoyl-E2/H (M00881)
  Molybdenum cofactor biosynthesis, GTP => molybdenum cofactor (M00880)
  Pyrimidine deoxyribonucleotide biosynthesis, UDP => dTTP (M00938)
  UDP-GlcNAc biosynthesis, prokaryotes, Fru-6P => UDP-GlcNAc (M00909)
  UDP-MurNAc biosynthesis, Fru-6P => UDP-MurNAc (M00995)
  GDP-DDmanHep biosynthesis, sedoheptulose-7P => GDP-DDmanHep (M01028)
  PreQ1 biosynthesis, GTP => 7-Aminomethyl-7-deazaguanine (M00988)
  UDP-MurNAc biosynthesis, anhMurNAc => UDP-MurNAc (M00996)
  Methylcitrate cycle (M00982)

Related pathways:
  Glycolysis / Gluconeogenesis; Citrate cycle (TCA cycle); Pentose phosphate pathway; Pentose and glucuronate interconversions; Fructose and mannose metabolism; Galactose metabolism; Fatty acid biosynthesis; Fatty acid degradation; Mycolic acid biosynthesis; Ubiquinone and other terpenoid-quinone biosynthesis; Oxidative phosphorylation; Arginine biosynthesis; Purine metabolism; Pyrimidine metabolism; Alanine, aspartate and glutamate metabolism; Glycine, serine and threonine metabolism; Monobactam biosynthesis; Cysteine and methionine metabolism; Valine, leucine and isoleucine degradation; Valine, leucine and isoleucine biosynthesis; Lysine biosynthesis; Arginine and proline metabolism; Carbapenem biosynthesis; Histidine metabolism; Tyrosine metabolism; Phenylalanine metabolism; Chlorocyclohexane and chlorobenzene degradation; Benzoate degradation; Fluorobenzoate degradation; Tryptophan metabolism; Phenylalanine, tyrosine and tryptophan biosynthesis; Novobiocin biosynthesis; beta-Alanine metabolism; Phosphonate and phosphinate metabolism; Selenocompound metabolism; Cyanoamino acid metabolism; D-Amino acid metabolism; Glutathione metabolism; Starch and sucrose metabolism; Amino sugar and nucleotide sugar metabolism; Streptomycin biosynthesis; Polyketide sugar unit biosynthesis; Acarbose and validamycin biosynthesis; Lipopolysaccharide biosynthesis; O-Antigen nucleotide sugar biosynthesis; Exopolysaccharide biosynthesis; Peptidoglycan biosynthesis; Teichoic acid biosynthesis; Glycerolipid metabolism; Inositol phosphate metabolism; Glycerophospholipid metabolism; Ether lipid metabolism; alpha-Linolenic acid metabolism; Pyruvate metabolism; Toluene degradation; Aminobenzoate degradation; Glyoxylate and dicarboxylate metabolism; Nitrotoluene degradation; Propanoate metabolism; Styrene degradation; Butanoate metabolism; C5-Branched dibasic acid metabolism; One carbon pool by folate; Methane metabolism; Carbon fixation by Calvin cycle; Other carbon fixation pathways; Thiamine metabolism; Riboflavin metabolism; Vitamin B6 metabolism; Nicotinate and nicotinamide metabolism; Pantothenate and CoA biosynthesis; Biotin metabolism; Lipoic acid metabolism; Folate biosynthesis; Atrazine degradation; Porphyrin metabolism; Terpenoid backbone biosynthesis; Carotenoid biosynthesis; Nitrogen metabolism; Sulfur metabolism; Biosynthesis of various antibiotics; Biosynthesis of various plant secondary metabolites; Biosynthesis of unsaturated fatty acids; Biosynthesis of vancomycin group antibiotics
